Pathway: Nucleotide metabolism - Cupriavidus sp. Agwp_2
KEGG pathway cupa01232
Organism: Cupriavidus sp. Agwp_2 (Prokaryotes > Bacteria > Betaproteobacteria > Cupriavidus)
The steps and any description are KEGG's general ones. This genome's genes are matched to them by orthology.
Class: Pathway map

[Deoxyribonucleotide biosynthesis, ADP/GDP/CDP/UDP => dATP/dGTP/dCTP/dUTP (module M00053, complete in this genome)]
Step 1: ADP => dADP. dADP + Thioredoxin disulfide + H2O <=> Thioredoxin + ADP (R02017, EC 1.17.4.1). Catalysed by ribonucleoside-diphosphate reductase alpha chain: LPA45_10965, LPA45_15090; ribonucleoside-diphosphate reductase beta chain: LPA45_15085.
Step 2: dADP <=> dATP. ATP + dADP <=> ADP + dATP (R01137, EC 2.7.4.6). Catalysed by nucleoside-diphosphate kinase: ndk (LPA45_10865).
Step 3: New starting compound: GDP => dGDP. dGDP + Thioredoxin disulfide + H2O <=> GDP + Thioredoxin (R02019, EC 1.17.4.1). Catalysed by ribonucleoside-diphosphate reductase alpha chain: LPA45_10965, LPA45_15090; ribonucleoside-diphosphate reductase beta chain: LPA45_15085.
Step 4: dGDP <=> dGTP. ATP + dGDP <=> ADP + dGTP (R01857, EC 2.7.4.6). Catalysed by nucleoside-diphosphate kinase: ndk.
Step 5: New starting compound: CDP => dCDP. dCDP + Thioredoxin disulfide + H2O <=> Thioredoxin + CDP (R02024, EC 1.17.4.1). Catalysed by ribonucleoside-diphosphate reductase alpha chain: LPA45_10965, LPA45_15090; ribonucleoside-diphosphate reductase beta chain: LPA45_15085.
Step 6: dCDP <=> dCTP. ATP + dCDP <=> ADP + dCTP (R02326, EC 2.7.4.6). Catalysed by nucleoside-diphosphate kinase: ndk.
Step 7: New starting compound: UDP <=> dUDP. dUDP + Thioredoxin disulfide + H2O <=> Thioredoxin + UDP (R02018, EC 1.17.4.1). Catalysed by ribonucleoside-diphosphate reductase alpha chain: LPA45_10965, LPA45_15090; ribonucleoside-diphosphate reductase beta chain: LPA45_15085.
Step 8: dUDP <=> dUTP. ATP + dUDP <=> ADP + dUTP (R02331, EC 2.7.4.6). Catalysed by nucleoside-diphosphate kinase: ndk.

[Pyrimidine deoxyribonucleotide biosynthesis, UDP => dTTP (module M00938, complete in this genome)]
Step 1: UDP <=> dUDP. Reaction R02018 (LPA45_10965, LPA45_15090, LPA45_15085), as in step 7 of module M00053.
Step 2: dUDP <=> dUTP. Reaction R02331 (ndk), as in step 8 of module M00053.
Step 3: dUTP => dUMP. dUTP + H2O <=> dUMP + Diphosphate (R02100, EC 3.6.1.23). Catalysed by dUTP diphosphatase: dut (LPA45_14125).
Step 4: dUMP => dTMP. dUMP + 5,10-Methylenetetrahydrofolate <=> Dihydrofolate + dTMP (R02101, EC 2.1.1.45). Catalysed by thymidylate synthase: LPA45_12445.
Step 5: dTMP => dTDP. ATP + dTMP <=> ADP + dTDP (R02094, EC 2.7.4.9). Catalysed by dTMP kinase: tmk (LPA45_06995).
Step 6: dTDP <=> dTTP. ATP + dTDP <=> ADP + dTTP (R02093, EC 2.7.4.6). Catalysed by nucleoside-diphosphate kinase: ndk.

[Guanine ribonucleotide biosynthesis, IMP => GDP,GTP (module M00050, complete in this genome)]
Step 1: IMP => Xanthosine 5'-phosphate. IMP + NAD+ + H2O <=> Xanthosine 5'-phosphate + NADH + H+ (R01130, EC 1.1.1.205). Catalysed by IMP dehydrogenase: guaB (LPA45_08935).
Step 2: Xanthosine 5'-phosphate => GMP. ATP + Xanthosine 5'-phosphate + Ammonia <=> AMP + Diphosphate + GMP (R01230, EC 6.3.5.2). Catalysed by GMP synthase (glutamine-hydrolysing): LPA45_08820, guaA (LPA45_08925). Alternatively: ATP + Xanthosine 5'-phosphate + L-Glutamine + H2O <=> AMP + Diphosphate + GMP + L-Glutamate (R01231, EC 6.3.5.2). Catalysed by GMP synthase (glutamine-hydrolysing): LPA45_08820, guaA.
Step 3: GMP <=> GDP. ATP + GMP <=> ADP + GDP (R00332, EC 2.7.4.8). Catalysed by guanylate kinase: gmk (LPA45_04345).
Step 4: GDP <=> GTP. ATP + GDP <=> ADP + GTP (R00330, EC 2.7.4.6). Catalysed by nucleoside-diphosphate kinase: ndk.

[Pyrimidine ribonucleotide biosynthesis, UMP => UDP/UTP,CDP/CTP (module M00052, complete in this genome)]
Step 1: UMP <=> UDP. ATP + UMP <=> ADP + UDP (R00158, EC 2.7.4.22). Catalysed by uridylate kinase: pyrH (LPA45_09050).
Step 2: UDP <=> UTP. ATP + UDP <=> ADP + UTP (R00156, EC 2.7.4.6). Catalysed by nucleoside-diphosphate kinase: ndk.
Step 3: UTP => CTP. ATP + UTP + Ammonia <=> ADP + Orthophosphate + CTP (R00571, EC 6.3.4.2). Catalysed by CTP synthase: LPA45_05455. Alternatively: ATP + UTP + L-Glutamine + H2O <=> ADP + Orthophosphate + CTP + L-Glutamate (R00573, EC 6.3.4.2). Catalysed by CTP synthase: LPA45_05455.
Step 4: CTP <=> CDP. ATP + CDP <=> ADP + CTP (R00570, EC 2.7.4.6). Catalysed by nucleoside-diphosphate kinase: ndk.

[Adenine ribonucleotide degradation, AMP => Urate (module M00958, complete in this genome)]
Step 1: AMP => IMP. Reaction R00181. No gene is listed for this step.
Step 2: IMP => Inosine. IMP + H2O <=> Inosine + Orthophosphate (R01126, EC 3.1.3.5). Catalysed by 5'/3'-nucleotidase: surE (LPA45_10905), LPA45_24200.
Step 3: From the substrate of step 1: AMP => Adenosine. AMP + H2O <=> Adenosine + Orthophosphate (R00183, EC 3.1.3.5). Catalysed by 5'/3'-nucleotidase: surE, LPA45_24200.
Step 4: Adenosine => Inosine. Adenosine + H2O <=> Inosine + Ammonia (R01560, EC 3.5.4.4). Catalysed by purine-nucleoside/S-methyl-5'-thioadenosine phosphorylase / adenosine deaminase: pgeF (LPA45_06470).
Step 5: Inosine <=> Hypoxanthine. Inosine + Orthophosphate <=> Hypoxanthine + alpha-D-Ribose 1-phosphate (R01863, EC 2.4.2.1). Catalysed by purine-nucleoside/S-methyl-5'-thioadenosine phosphorylase / adenosine deaminase: pgeF; purine/pyrimidine-nucleoside phosphorylase: LPA45_14190.
Step 6: Hypoxanthine => Xanthine. Hypoxanthine + NAD+ + H2O <=> Xanthine + NADH + H+ (R01768, EC 1.17.1.4). Catalysed by xanthine dehydrogenase small subunit: xdhA (LPA45_04595); xanthine dehydrogenase large subunit: xdhB (LPA45_04590).
Step 7: Xanthine => Urate. Xanthine + NAD+ + H2O <=> Urate + NADH + H+ (R02103, EC 1.17.1.4). Catalysed by xanthine dehydrogenase small subunit: xdhA; xanthine dehydrogenase large subunit: xdhB.

[Adenine ribonucleotide biosynthesis, IMP => ADP,ATP (module M00049, complete in this genome)]
Step 1: IMP => N6-(1,2-Dicarboxyethyl)-AMP. GTP + IMP + L-Aspartate <=> GDP + Orthophosphate + N6-(1,2-Dicarboxyethyl)-AMP (R01135, EC 6.3.4.4). Catalysed by adenylosuccinate synthase: LPA45_10795.
Step 2: N6-(1,2-Dicarboxyethyl)-AMP => AMP. N6-(1,2-Dicarboxyethyl)-AMP <=> Fumarate + AMP (R01083, EC 4.3.2.2). Catalysed by adenylosuccinate lyase: purB (LPA45_14505).
Step 3: AMP <=> ADP. ATP + AMP <=> 2 ADP (R00127, EC 2.7.4.3). Catalysed by adenylate kinase: adk (LPA45_02930).
Step 4: ADP <=> ATP. ATP + NDP <=> ADP + Nucleoside triphosphate (R00331, EC 2.7.4.6). Catalysed by nucleoside-diphosphate kinase: ndk.

[Guanine ribonucleotide degradation, GMP => Urate (module M00959, complete in this genome)]
Step 1: GMP => Guanosine. GMP + H2O <=> Guanosine + Orthophosphate (R01227, EC 3.1.3.5). Catalysed by 5'/3'-nucleotidase: surE, LPA45_24200.
Step 2: Guanosine <=> Guanine. Guanosine + Orthophosphate <=> Guanine + alpha-D-Ribose 1-phosphate (R02147, EC 2.4.2.1). Catalysed by purine-nucleoside/S-methyl-5'-thioadenosine phosphorylase / adenosine deaminase: pgeF; purine/pyrimidine-nucleoside phosphorylase: LPA45_14190.
Step 3: Guanine => Xanthine. Guanine + H2O <=> Xanthine + Ammonia (R01676, EC 3.5.4.3). Catalysed by guanine deaminase: guaD (LPA45_04575), LPA45_11155.
Step 4: Xanthine => Urate. Reaction R02103 (xdhA, xdhB), as in step 7 of module M00958.

[Further reactions]
* AMP => Adenine. AMP + H2O <=> Adenine + D-Ribose 5-phosphate (R00182, EC 3.2.2.4). Catalysed by AMP nucleosidase: LPA45_25880.
* Adenine <=> AMP. AMP + Diphosphate <=> Adenine + 5-Phospho-alpha-D-ribose 1-diphosphate (R00190, EC 2.4.2.7). Catalysed by adenine phosphoribosyltransferase: LPA45_01765.
* Adenine => Hypoxanthine. Adenine + H2O <=> Hypoxanthine + Ammonia (R01244, EC 3.5.4.2). Catalysed by adenine deaminase: LPA45_04580.
* Hypoxanthine => IMP. IMP + Diphosphate <=> Hypoxanthine + 5-Phospho-alpha-D-ribose 1-diphosphate (R01132, EC 2.4.2.8). Catalysed by hypoxanthine phosphoribosyltransferase: LPA45_15125.
* dGTP => Deoxyguanosine. dGTP + H2O <=> Deoxyguanosine + Triphosphate (R01856, EC 3.1.5.1). Catalysed by dGTPase: LPA45_16195.
* dGMP => Deoxyguanosine. dGMP + H2O <=> Deoxyguanosine + Orthophosphate (R01968, EC 3.1.3.5). Catalysed by 5'/3'-nucleotidase: surE, LPA45_24200.
* Guanine => GMP. GMP + Diphosphate <=> Guanine + 5-Phospho-alpha-D-ribose 1-diphosphate (R01229, EC 2.4.2.8). Catalysed by hypoxanthine phosphoribosyltransferase: LPA45_15125.
* dGMP <=> dGDP. ATP + dGMP <=> ADP + dGDP (R02090, EC 2.7.4.8). Catalysed by guanylate kinase: gmk.
* Cytosine => Uracil. Cytosine + H2O <=> Uracil + Ammonia (R00974, EC 3.5.4.1). Catalysed by cytosine/creatinine deaminase: LPA45_18035, LPA45_22410.
* Uracil => UMP. UMP + Diphosphate <=> Uracil + 5-Phospho-alpha-D-ribose 1-diphosphate (R00966, EC 2.4.2.9). Catalysed by uracil phosphoribosyltransferase: upp (LPA45_04160), upp (LPA45_18025); pyrimidine operon attenuation protein / uracil phosphoribosyltransferase: pyrR (LPA45_13470).
* UMP => Uridine. UMP + H2O <=> Uridine + Orthophosphate (R00963, EC 3.1.3.5). Catalysed by 5'/3'-nucleotidase: surE, LPA45_24200.
* Uridine <=> Uracil. Uridine + Orthophosphate <=> Uracil + alpha-D-Ribose 1-phosphate (R01876, EC 2.4.2.2). Catalysed by purine/pyrimidine-nucleoside phosphorylase: LPA45_14190.
* CMP => Cytidine. CMP + H2O <=> Cytidine + Orthophosphate (R00511, EC 3.1.3.5). Catalysed by 5'/3'-nucleotidase: surE, LPA45_24200.
* CMP <=> CDP. ATP + CMP <=> ADP + CDP (R00512, EC 2.7.4.25). Catalysed by CMP/dCMP kinase: cmk (LPA45_03895).
* Cytidine <=> Cytosine. Cytidine + Orthophosphate <=> Cytosine + alpha-D-Ribose 1-phosphate (R02296, EC 2.4.2.2). Catalysed by purine/pyrimidine-nucleoside phosphorylase: LPA45_14190.
* dUMP => dUDP. ATP + dUMP <=> ADP + dUDP (R02098, EC 2.7.4.9). Catalysed by dTMP kinase: tmk.
* dUMP => Deoxyuridine. dUMP + H2O <=> Deoxyuridine + Orthophosphate (R02102, EC 3.1.3.5). Catalysed by 5'/3'-nucleotidase: surE, LPA45_24200.
* dCMP => Deoxycytidine. dCMP + H2O <=> Deoxycytidine + Orthophosphate (R01664, EC 3.1.3.5). Catalysed by 5'/3'-nucleotidase: surE, LPA45_24200.
* dCMP <=> dCDP. ATP + dCMP <=> ADP + dCDP (R01665, EC 2.7.4.25). Catalysed by CMP/dCMP kinase: cmk.
* dCTP => dUTP. dCTP + H2O <=> dUTP + Ammonia (R02325, EC 3.5.4.13). Catalysed by dCTP deaminase: dcd (LPA45_13550).
* dTMP => Thymidine. dTMP + H2O <=> Thymidine + Orthophosphate (R01569, EC 3.1.3.5). Catalysed by 5'/3'-nucleotidase: surE, LPA45_24200.
* Thymidine <=> Thymine. Thymidine + Orthophosphate <=> Thymine + 2-Deoxy-D-ribose 1-phosphate (R01570, EC 2.4.2.2, 2.4.2.4). Catalysed by thymidine phosphorylase: phnN (LPA45_24390), LPA45_32355; purine/pyrimidine-nucleoside phosphorylase: LPA45_14190.
* dTTP => dTMP. dTTP + H2O <=> dTMP + Diphosphate (R11323, EC 3.6.1.-). Catalysed by nucleoside triphosphate pyrophosphatase: LPA45_04115.
* Adenosine <=> AMP. ATP + Adenosine <=> ADP + AMP (R00185, EC 2.7.1.20). Catalysed by adenosine kinase: LPA45_14755.
* Adenosine <=> Adenine. Adenosine + Orthophosphate <=> Adenine + alpha-D-Ribose 1-phosphate (R01561, EC 2.4.2.1). Catalysed by purine-nucleoside/S-methyl-5'-thioadenosine phosphorylase / adenosine deaminase: pgeF; purine/pyrimidine-nucleoside phosphorylase: LPA45_14190.
* Xanthine => Xanthosine 5'-phosphate. Xanthosine 5'-phosphate + Diphosphate <=> Xanthine + 5-Phospho-alpha-D-ribose 1-diphosphate (R02142, EC 2.4.2.8). Catalysed by hypoxanthine phosphoribosyltransferase: LPA45_15125.
* Xanthosine 5'-phosphate => Xanthosine. Xanthosine 5'-phosphate + H2O <=> Xanthosine + Orthophosphate (R02719, EC 3.1.3.5). Catalysed by 5'/3'-nucleotidase: surE, LPA45_24200.
* Xanthosine <=> Xanthine. Xanthosine + Orthophosphate <=> Xanthine + alpha-D-Ribose 1-phosphate (R02297, EC 2.4.2.1). Catalysed by purine/pyrimidine-nucleoside phosphorylase: LPA45_14190.
* UTP => UMP. UTP + H2O <=> UMP + Diphosphate (R00662, EC 3.6.1.-). Catalysed by nucleoside triphosphate pyrophosphatase: LPA45_04115; UTP pyrophosphatase: LPA45_15875.
* CTP => CMP. CTP + H2O <=> CMP + Diphosphate (R00515, EC 3.6.1.-). Catalysed by nucleoside triphosphate pyrophosphatase: LPA45_04115.
* XTP => Xanthosine 5'-phosphate. XTP + H2O <=> Xanthosine 5'-phosphate + Diphosphate (R02720, EC 3.6.1.66). Catalysed by XTP/dITP diphosphohydrolase: rdgB (LPA45_04320).
* dIDP <=> dITP. ATP + dIDP <=> ADP + dITP (R03530, EC 2.7.4.6). Catalysed by nucleoside-diphosphate kinase: ndk.
* dITP => 2'-Deoxyinosine 5'-phosphate. dITP + H2O <=> 2'-Deoxyinosine 5'-phosphate + Diphosphate (R03531, EC 3.6.1.66). Catalysed by XTP/dITP diphosphohydrolase: rdgB.
* 2'-Deoxyinosine 5'-phosphate => Deoxyinosine. 2'-Deoxyinosine 5'-phosphate + H2O <=> Deoxyinosine + Orthophosphate (R12958, EC 3.1.3.5). Catalysed by 5'/3'-nucleotidase: surE, LPA45_24200.
* IDP <=> ITP. ATP + IDP <=> ADP + ITP (R00722, EC 2.7.4.6). Catalysed by nucleoside-diphosphate kinase: ndk.
* dAMP <=> dADP. ATP + dAMP <=> ADP + dADP (R01547, EC 2.7.4.3). Catalysed by adenylate kinase: adk.
* dAMP => Deoxyadenosine. dAMP + H2O <=> Deoxyadenosine + Orthophosphate (R02088, EC 3.1.3.5). Catalysed by 5'/3'-nucleotidase: surE, LPA45_24200.

[Modules complete in this genome]
* Adenine ribonucleotide biosynthesis, IMP => ADP,ATP (M00049)
* Guanine ribonucleotide biosynthesis, IMP => GDP,GTP (M00050)
* Pyrimidine ribonucleotide biosynthesis, UMP => UDP/UTP,CDP/CTP (M00052)
* Deoxyribonucleotide biosynthesis, ADP/GDP/CDP/UDP => dATP/dGTP/dCTP/dUTP (M00053)
* Pyrimidine deoxyribonucleotide biosynthesis, UDP => dTTP (M00938)
* Guanine ribonucleotide degradation, GMP => Urate (M00959)
* Adenine ribonucleotide degradation, AMP => Urate (M00958)
